One subsystem of AGORA2 Streptococcus mutans TCI 163, a genome-scale metabolic model of Streptococcus mutans TCI 163, version 2.01: 23 reactions and 28 genes.

1. 5-deoxyadenosine nuclosidase
   5-Deoxyadenosine + H2O -> 5-deoxyribose + Adenine  (cytosol)

2. acetylornithine transaminase, EC 2.6.1.11
   N(2)-acetyl-L-ornithine + 2-Oxoglutarate <-> 2-acetamido-5-oxopentanoate + L-glutamate  (cytosol)
   Genes: K7W_RS0102965 or WP_002267135.1

3. glutamate 5-kinase, EC 2.7.2.11
   ATP + L-glutamate -> ADP + L-Glutamate 5-phosphate  (cytosol)
   Genes: proB [WP_002265279.1] or K7W_RS0101975

4. Glutamate-5-semialdehyde dehydrogenase, reversible, EC 1.2.1.41
   L-Glutamate 5-phosphate + H+ + NADPH <-> L-Glutamate 5-semialdehyde + NADP+ + phosphate  (cytosol)
   Genes: K7W_RS0101980

5. ornithine transacetylase, EC 2.3.1.35
   N(2)-acetyl-L-ornithine + L-glutamate <-> N-acetyl-L-glutamate(2-) + Ornithine  (cytosol)
   Genes: K7W_RS0102955

6. acetylglutamate kinase, EC 2.7.2.8
   N-acetyl-L-glutamate(2-) + ATP -> N-acetyl-L-gamma-glutamyl phosphate(3-) + ADP  (cytosol)
   Genes: (WP_002296759.1 or K7W_RS0102960) or (WP_002296759.1 or K7W_RS0102960)

7. L-Arginine:glycine amidinotransferase
   4-Aminobutanoate + L-arginine <-> 4-Guanidinobutanoate + Ornithine  (cytosol)
   Genes: K7W_RS0102175

8. Adenosylmethionine Decarboxylase, EC 4.1.1.50
   S-Adenosyl-L-methionine + H+ -> S-Adenosylmethioninamine + CO2  (cytosol)

9. Agmantine deiminase, EC 3.5.3.12
   agmatinium(2+) + H2O -> N-Carbamoylputrescine + Ammonium  (cytosol)
   Genes: K7W_RS0101085 or WP_002262731.1

10. amidase, EC 3.5.1.4
   4-Guanidinobutanamide + H2O -> 4-Guanidinobutanoate + Ammonium  (cytosol)
   Genes: K7W_RS0108680

11. amidase, EC 3.5.1.4
   H2O + 2-Phenylacetamide -> Ammonium + phenylacetate  (cytosol)
   Genes: K7W_RS0108680

12. amidase, EC 3.5.1.4
   Acetamide + H2O -> Acetate + Ammonium  (cytosol)
   Genes: K7W_RS0108680

13. amidase, EC 3.5.1.4
   Acrylamide + H2O -> acrylate + Ammonium  (cytosol)
   Genes: K7W_RS0108680

14. Carbamate kinase, EC 2.7.2.2
   ATP + CO2 + Ammonium <-> ADP + Carbamoyl phosphate + 2 H+  (cytosol)
   Genes: K7W_RS0101090 or arcC [WP_002262730.1]

15. N-acetylornithine carbamoyltransferase, EC 2.1.3.9
   N(2)-acetyl-L-ornithine + Carbamoyl phosphate -> N-Acetyl-L-citrulline + phosphate  (cytosol)
   Genes: K7W_RS0101210 or WP_002263527.1

16. L-Erythro-4-Hydroxyglutamate:2-Oxoglutarate Aminotransferase, EC 2.6.1.1
   2-Oxoglutarate + erythro-4-hydroxy-L-glutamate(1-) -> 4-hydroxy-2-oxoglutarate(2-) + L-glutamate  (cytosol)
   Genes: K7W_RS0103605 or WP_002263716.1 or K7W_RS0105895 or K7W_RS0102855

17. gamma-glutamyl-gamma aminobutyric acid dehydrogenase, EC 1.2.1.-
   gamma-glutamyl-gamma-butyraldehyde + H2O + NADP+ <-> gamma-glutamyl-gamma aminobutyric acid + 2 H+ + NADPH  (cytosol)
   Genes: K7W_RS0104355 or I6L88_RS04405 [WP_002263802.1]

18. Gamma-glutamyl-gamma aminobutyric acid dehydrogenase, NAD, EC 1.2.1.-
   gamma-glutamyl-gamma-butyraldehyde + H2O + NAD+ <-> gamma-glutamyl-gamma aminobutyric acid + 2 H+ + NADH  (cytosol)
   Genes: I6L88_RS04405 [WP_002263802.1] or K7W_RS0104355

19. methylthioadenosine nucleosidase, EC 3.2.2.16
   5-Methylthioadenosine + H2O -> 5-Methylthio-D-ribose + Adenine  (cytosol)
   Genes: K7W_RS0107265 and K7W_RS0107265

20. L-ProlineNADP+ 5-oxidoreductase, EC 1.5.1.2
   NADP+ + L-proline <-> 1-Pyrroline-5-carboxylate + 2 H+ + NADPH  (cytosol)
   Genes: WP_002268892.1 or K7W_RS0108845

21. L-ProlineNAD+ 5-Oxidoreductase, EC 1.5.1.2, 1.5.99.8
   NAD+ + L-proline -> 1-Pyrroline-5-carboxylate + 2 H+ + NADH  (cytosol)
   Genes: K7W_RS0108845 or WP_002268892.1

22. Spermidine:putrescine 4-aminobutyltransferase
   Putrescine + Spermidine <-> trimethylenediaminium + Homospermidine  (cytosol)
   Genes: (WP_002265957.1 or K7W_RS0107480) or WP_025989498.1

23. Putrescine:putrescine 4-aminobutyltransferase (ammonia-forming)
   2 Putrescine <-> Homospermidine + Ammonium  (cytosol)
   Genes: WP_002265957.1 or K7W_RS0107480

Genes: WP_002296759.1, K7W_RS0102960, K7W_RS0101210, WP_002263527.1, K7W_RS0102965, WP_002267135.1, K7W_RS0101085, WP_002262731.1, K7W_RS0108680, K7W_RS0102175, K7W_RS0101090, arcC, K7W_RS0103605, WP_002263716.1, K7W_RS0105895, K7W_RS0102855, K7W_RS0101980, K7W_RS0104355, I6L88_RS04405, proB, K7W_RS0101975, K7W_RS0107265, K7W_RS0102955, WP_002268892.1, K7W_RS0108845, WP_002265957.1, K7W_RS0107480, WP_025989498.1

Subsystem: Arginine and proline metabolism